A KEGG organism pathway
Organism: Saccharolobus islandicus Y.N.15.51 (Prokaryotes > Archaea > Thermoproteota > Saccharolobus)
The steps and any description are KEGG's general ones. This genome's genes are matched to them by orthology.

Reaction sequence 1 (genes listed for only part of it)
Step 1: Glycine => L-Serine. 5,10-Methylenetetrahydrofolate + Glycine + H2O <=> Tetrahydrofolate + L-Serine (R00945, EC 2.1.2.1). Catalysed by glycine hydroxymethyltransferase: YN1551_1249.
Step 2: L-Serine => Hydroxypyruvate. Reaction R00588. No gene is listed for this step.
Step 3: Hydroxypyruvate => D-Glycerate. Reaction R01388. No gene is listed for this step.
Step 4: D-Glycerate => 2-Phospho-D-glycerate. D-Glycerate + ATP <=> 2-Phospho-D-glycerate + ADP (R08572, EC 2.7.1.165). Catalysed by glycerate 2-kinase: YN1551_1361.
Step 5: 2-Phospho-D-glycerate <=> Phosphoenolpyruvate. 2-Phospho-D-glycerate <=> Phosphoenolpyruvate + H2O (R00658, EC 4.2.1.11). Catalysed by enolase 1/2/3: YN1551_1555.
Step 6: Phosphoenolpyruvate => Oxaloacetate. Orthophosphate + Oxaloacetate <=> H2O + Phosphoenolpyruvate + CO2 (R00345, EC 4.1.1.31). Catalysed by phosphoenolpyruvate carboxylase: YN1551_0069.
Step 7: Oxaloacetate => (S)-Malate. (S)-Malate + NAD+ <=> Oxaloacetate + NADH + H+ (R00342, EC 1.1.1.37). Catalysed by malate dehydrogenase: YN1551_3092.
Step 8: (S)-Malate => L-Malyl-CoA. Reaction R01256. No gene is listed for this step.
Step 9: L-Malyl-CoA => Glyoxylate. Reaction R00473. No gene is listed for this step.
Step 10: Glyoxylate => Glycine. Reaction R00588. No gene is listed for this step.

Further reactions
  Acetate <=> Acetyl-CoA. ATP + Acetate + CoA <=> AMP + Diphosphate + Acetyl-CoA (R00235, EC 6.2.1.1). Catalysed by acetyl-CoA synthetase: YN1551_0033, YN1551_0311, YN1551_1859, YN1551_1878, YN1551_2023, YN1551_2027, YN1551_2356, YN1551_2368.
  (2R)-3-Sulfolactate => 3-Sulfopyruvate. (2R)-3-Sulfolactate + NAD+ <=> 3-Sulfopyruvate + NADH + H+ (R07136, EC 1.1.1.37). Catalysed by malate dehydrogenase: YN1551_3092.
  Glycerone phosphate <=> D-Fructose 1,6-bisphosphate. D-Fructose 1,6-bisphosphate <=> Glycerone phosphate + D-Glyceraldehyde 3-phosphate (R01068, EC 4.1.2.13). Catalysed by fructose 1,6-bisphosphate aldolase/phosphatase: YN1551_0991; fructose-bisphosphate aldolase, class I: YN1551_0651.
  D-Fructose 1,6-bisphosphate => D-Fructose 6-phosphate. D-Fructose 1,6-bisphosphate + H2O <=> D-Fructose 6-phosphate + Orthophosphate (R00762, EC 3.1.3.11). Catalysed by fructose 1,6-bisphosphate aldolase/phosphatase: YN1551_0991.
  D-Ribulose 5-phosphate + Formaldehyde <=> D-arabino-Hex-3-ulose 6-phosphate (R05338, EC 4.1.2.43). Catalysed by 3-hexulose-6-phosphate synthase: YN1551_0865.
  D-arabino-Hex-3-ulose 6-phosphate <=> D-Fructose 6-phosphate (R05339, EC 5.3.1.27). Catalysed by 6-phospho-3-hexuloisomerase: YN1551_0808.
  3-Phospho-D-glycerate => 3-Phosphonooxypyruvate. 3-Phospho-D-glycerate + NAD+ <=> 3-Phosphonooxypyruvate + NADH + H+ (R01513, EC 1.1.1.95). Catalysed by D-3-phosphoglycerate dehydrogenase / 2-oxoglutarate reductase: YN1551_1547.
  L-Serine => 5,10-Methylenetetrahydromethanopterin. L-Serine + 5,6,7,8-Tetrahydromethanopterin <=> 5,10-Methylenetetrahydromethanopterin + Glycine + H2O (R09099, EC 2.1.2.1). Catalysed by glycine hydroxymethyltransferase: YN1551_1249.
  2-Phospho-D-glycerate <=> 3-Phospho-D-glycerate (R01518, EC 5.4.2.11, 5.4.2.12). Catalysed by 2,3-bisphosphoglycerate-dependent phosphoglycerate mutase: YN1551_0053; 2,3-bisphosphoglycerate-independent phosphoglycerate mutase: YN1551_1123.
  Formate => CO2. Formate + NAD+ <=> H+ + CO2 + NADH (R00519, EC 1.17.1.9). Catalysed by formate dehydrogenase major subunit: YN1551_0286, YN1551_1662.
  Acetyl-CoA => Pyruvate. 2 Reduced ferredoxin + Acetyl-CoA + CO2 + 2 H+ <=> 2 Oxidized ferredoxin + Pyruvate + CoA (R01196, EC 1.2.7.1). Catalysed by pyruvate ferredoxin oxidoreductase alpha subunit: YN1551_0158, YN1551_2710; pyruvate ferredoxin oxidoreductase beta subunit: YN1551_0157, YN1551_2682, YN1551_2711; pyruvate ferredoxin oxidoreductase delta subunit: YN1551_0159, YN1551_2680, YN1551_2709; pyruvate ferredoxin oxidoreductase gamma subunit: YN1551_0160, YN1551_2679.
  Pyruvate => Phosphoenolpyruvate. ATP + Pyruvate + H2O <=> AMP + Phosphoenolpyruvate + Orthophosphate (R00199, EC 2.7.9.2). Catalysed by pyruvate, water dikinase: YN1551_1527.

Compounds on the reference map, across all species
CO2; Pyruvate; Acetyl-CoA; Acetate; Oxaloacetate; Glycine; Glyoxylate; Formate; L-Serine; Formaldehyde; Phosphoenolpyruvate; L-Tyrosine; D-Fructose 6-phosphate; Tetrahydrofolate; Glycerone phosphate; D-Glyceraldehyde 3-phosphate; Methanol; 5,10-Methylenetetrahydrofolate; (S)-Malate; Hydroxypyruvate; Glycerone; 3-Phospho-D-glycerate; D-Ribulose 5-phosphate; Methylamine; Acetyl phosphate; D-Xylulose 5-phosphate; CO; D-Glycerate; 2-Oxoadipate; D-Fructose 1,6-bisphosphate; Tyramine; Dimethylamine; Trimethylamine; Sulfoacetaldehyde; 2-Phospho-D-glycerate; Methanofuran; Coenzyme F420; Formylmethanofuran; O-Phospho-L-serine; S-Formylglutathione; N-Methyl-L-glutamate; Reduced coenzyme F420; Trimethylamine N-oxide; 5,6,7,8-Tetrahydromethanopterin; 5-Formyl-5,6,7,8-tetrahydromethanopterin; Methane; 3-Phosphonooxypyruvate; Coenzyme M; 2-(Methylthio)ethanesulfonate; 5,10-Methenyltetrahydromethanopterin; L-Malyl-CoA; 5,10-Methylenetetrahydromethanopterin; 5-Methyl-5,6,7,8-tetrahydromethanopterin; Coenzyme B; 5-Amino-6-(1-D-ribitylamino)uracil; Coenzyme M 7-mercaptoheptanoylthreonine-phosphate heterodisulfide; 3-Sulfopyruvate; D-arabino-Hex-3-ulose 6-phosphate; (2R)-O-Phospho-3-sulfolactate; (2R)-3-Sulfolactate; S-(Hydroxymethyl)glutathione; (R)-(Homo)2-citrate; 2-Oxopimelate; 2-Oxosuberate; 7-Oxoheptanoic acid; 7-Mercaptoheptanoic acid; 7-Mercaptoheptanoylthreonine; (-)-threo-Iso(homo)2-citrate; (R)-(Homo)3-citrate; (-)-threo-Iso(homo)3-citrate; 5-Methyl-H4SPT; Tetrahydrosarcinapterin; Coenzyme F420-3; Coenzyme F420-1; Coenzyme F420-0; 7,8-Didemethyl-8-hydroxy-5-deazariboflavin; (2S)-Lactyl-2-diphospho-5'-guanosine; (2S)-2-Phospholactate; cis-(Homo)2-aconitate; cis-(Homo)3-aconitate; gamma-Glutamyltyramine; (5-Formylfuran-3-yl)methyl phosphate; [5-(Aminomethyl)furan-3-yl]methyl phosphate; [5-(Aminomethyl)furan-3-yl]methyl diphosphate; (4-{4-[2-(gamma-L-Glutamylamino)ethyl]phenoxymethyl}furan-2-yl)methanamine; 5-Amino-5-(4-hydroxybenzyl)-6-(D-ribitylimino)-5,6-dihydrouracil; Dehydro coenzyme F420-0; Enolpyruvoyl-2-diphospho-5'-guanosine

This pathway is Methane metabolism - Saccharolobus islandicus Y.N.15.51.
KEGG pathway sin00680
Class: Metabolism > Energy metabolism

Methane is metabolized principally by methanotrophs and methanogens in the global carbon cycle. Methanotrophs consume methane as the only source of carbon, while methanogens produce methane as a metabolic byproduct. Methylotrophs, which are microorganisms that can obtain energy for growth by oxidizing one-carbon compounds, such as methanol and methane, are situated between methanotrophs and methanogens. Methanogens can obtain energy for growth by converting a limited number of substrates to methane under anaerobic conditions. Three types of methanogenic pathways are known: CO2 to methane, methanol to methane, and acetate to methane. Methanogens use 2-mercaptoethanesulfonate (CoM; coenzyme M) as the terminal methyl carrier in methanogenesis and have four enzymes for CoM biosynthesis. Coenzyme B-Coenzyme M heterodisulfide reductase (Hdr), requiring for the final reaction steps of methanogenic pathway, is divided into two types: cytoplasmic HdrABC in most methanogens and membrane-bound HdrED in Methanosarcina species. In methanotrophs and methyltrophs methane is oxidized to form formaldehyde, which is at the diverging point for further oxidation to CO2 for energy source and assimilation for biosynthesis. There are three pathways that convert formaldehyde to C2 or C3 compounds: serine pathway, ribulose monophosphate pathway, and xylulose monophosphate pathway. The first two pathways are found in prokaryotes and the third is found in yeast. As a special case of methylotrophs, various amines can be used as carbon sources in trimethylamine metabolism.

Related pathways
  Glycolysis / Gluconeogenesis; Pentose phosphate pathway; Glycine, serine and threonine metabolism; Lysine biosynthesis; Glyoxylate and dicarboxylate metabolism; Other carbon fixation pathways; Riboflavin metabolism; Folate biosynthesis; Nitrogen metabolism; Sulfur metabolism
